# Lipopolysaccharide biosynthesis - Lactococcus lactis subsp. lactis KF147
KEGG pathway llk00540
Organism: Lactococcus lactis subsp. lactis KF147 (Prokaryotes > Bacteria > Bacilli > Lactococcus)
Genes are placed on KEGG's reference pathway by orthology. The organism may not use every step.
Class: Metabolism > Glycan biosynthesis and metabolism

Lipopolysaccharide (LPS) is the major component of the outer membrane of Gram-negative bacteria consisting of three domains: a hydrophobic anchor called lipid A, a non-repeating core oligosaccharide (OS) and a repetitive glycan polymer called O-antigen or O-polysaccharide (O-PS). The enzymes for the biosynthesis of lipid A are well conserved among Gram-negative bacterial species. The core OS connecting lipid A with O-antigen is divided into inner and outer parts. Five core types, K-12 and R1-R4, are identified in Escherichia coli, with the common inner part composed of Kdo (ketodeoxyoctulosonic acid) and Hep (heptose) residues and the outer part made of various sugar residues. O-antigen is the most variable part used for serotyping of pathogenic Escherichia coli, where about 170 types are known. All three domains are involved in toxicity, pathogenicity, antimicrobial resistance and other activities.

Reactions
- Sedoheptulose 7-phosphate <=> D-glycero-beta-D-manno-Heptose 7-phosphate (R05645, EC 5.3.1.28). Catalysed by D-sedoheptulose 7-phosphate isomerase: gmhA (LLKF_2313).
- D-glycero-beta-D-manno-Heptose 1,7-bisphosphate => D-glycero-beta-D-manno-Heptose 1-phosphate. D-glycero-beta-D-manno-Heptose 1,7-bisphosphate + H2O <=> D-glycero-beta-D-manno-Heptose 1-phosphate + Orthophosphate (R05647, EC 3.1.3.82). Catalysed by D-glycero-D-manno-heptose 1,7-bisphosphate phosphatase: LLKF_2312.
- Sedoheptulose 7-phosphate <=> D-glycero-alpha-D-manno-Heptose 7-phosphate (R09769, EC 5.3.1.28). Catalysed by D-sedoheptulose 7-phosphate isomerase: gmhA.
- D-glycero-alpha-D-manno-Heptose 7-phosphate => D-glycero-alpha-D-manno-Heptose 1,7-bisphosphate. D-glycero-alpha-D-manno-Heptose 7-phosphate + ATP <=> D-glycero-alpha-D-manno-Heptose 1,7-bisphosphate + ADP (R09770, EC 2.7.1.168). Catalysed by D-glycero-alpha-D-manno-heptose-7-phosphate kinase: LLKF_2314.
- D-glycero-alpha-D-manno-Heptose 1,7-bisphosphate => D-glycero-alpha-D-manno-Heptose 1-phosphate. D-glycero-alpha-D-manno-Heptose 1,7-bisphosphate + H2O <=> D-glycero-alpha-D-manno-Heptose 1-phosphate + Orthophosphate (R09771, EC 3.1.3.83). Catalysed by D-glycero-D-manno-heptose 1,7-bisphosphate phosphatase: LLKF_2312.
